Propanoate metabolism in Lactiplantibacillus plantarum
Subsystem of Lactobacillus plantarum strain S11T3E (Tjmoutinho/Lactobacillus), a genome-scale metabolic model of Lactiplantibacillus plantarum. It holds 8 reactions and 16 genes.
The model file names no subsystems; reactions are grouped by the subsystem or pathway that their identifiers have in BiGG, VMH, KEGG or MetaCyc, so a group may be only a fragment of its pathway.

1. (S)-2-Methyl-3-oxopropanoyl-CoA:pyruvate carboxyltransferase, EC 2.1.3.1
   Pyruvate + D-methylmalonyl-CoA <=> Oxaloacetate + Propionyl-CoA  (cytosol)
   Genes: 1590_._480_._peg_._94

2. Malonyl-CoA:pyruvate carboxytransferase, EC 2.1.3.1
   Pyruvate + Malonyl-CoA <=> Acetyl-CoA + Oxaloacetate  (cytosol)
   Genes: 1590_._480_._peg_._94

3. propanoyl-CoA:formate C-propanoyltransferase, EC 2.3.1.-, 2.3.1.54
   CoA + 2-Oxobutyrate <=> Formate + Propionyl-CoA  (cytosol)
   Genes: 1590_._480_._peg_._1318 or 1590_._480_._peg_._1528 or 1590_._480_._peg_._1529 or 1590_._480_._peg_._179

4. propanoyl-CoA:phosphate propanoyltransferase, EC 2.3.1.-, 2.3.1.222, 2.3.1.8
   Phosphate + Propionyl-CoA <=> CoA + Propionyl phosphate  (cytosol)
   Genes: 1590_._480_._peg_._1679

5. ATP:propanoate phosphotransferase, EC 2.7.2.1, 2.7.2.15
   ATP + Propionate <=> ADP + Propionyl phosphate  (cytosol)
   Genes: 1590_._480_._peg_._2503 or 1590_._480_._peg_._2697 or 1590_._480_._peg_._684

6. 3-oxopropanoate:NADP+ oxidoreductase (CoA-malonylating), EC 1.2.1.-, 1.2.1.18, 1.2.1.75
   NADP + CoA + 3-Oxopropanoate <=> NADPH + H+ + Malonyl-CoA  (cytosol)
   Genes: 1590_._480_._peg_._857

7. Propane-1,3-diol:NAD+ 1-oxidoreductase, EC 1.1.1.1, 1.1.1.202
   NADH + H+ + Propanal <=> NAD + Optal  (cytosol)
   Genes: 1590_._480_._peg_._3252

8. 2-Hydroxybutyrate:NAD+ oxidoreductase, EC 1.1.1.27
   NAD + 2-Hydroxybutyrate <=> NADH + H+ + 2-Oxobutyrate  (cytosol)
   Genes: 1590_._480_._peg_._1791 or 1590_._480_._peg_._2544 or 1590_._480_._peg_._2852 or 1590_._480_._peg_._303 or 1590_._480_._peg_._401

Genes: 1590_._480_._peg_._94, 1590_._480_._peg_._1318, 1590_._480_._peg_._1528, 1590_._480_._peg_._1529, 1590_._480_._peg_._179, 1590_._480_._peg_._857, 1590_._480_._peg_._1679, 1590_._480_._peg_._2503, 1590_._480_._peg_._2697, 1590_._480_._peg_._684, 1590_._480_._peg_._3252, 1590_._480_._peg_._1791, 1590_._480_._peg_._2544, 1590_._480_._peg_._2852, 1590_._480_._peg_._303, 1590_._480_._peg_._401